Galactose metabolism in Streptococcus agalactiae str Gottschalk 998A
Subsystem of AGORA2 Streptococcus agalactiae str Gottschalk 998A, a genome-scale metabolic model of Streptococcus agalactiae str Gottschalk 998A, version 2.01. It holds 8 reactions and 12 genes.

- 2-Dehydro-3-deoxy-D-galactonate 6-phosphate <=> Glyceraldehyde 3-phosphate + Pyruvate in the cytosol. 2-dehydro-3-deoxy-6-phosphogalactonate aldolase (EC 4.1.2.21), encoded by SAG0215_RS120310 or folB [WP_000358071.1].
- D-Tagatose 1,6-biphosphate <=> Dihydroxyacetone phosphate + Glyceraldehyde 3-phosphate in the cytosol. Tagatose-bisphosphate aldolase (EC 4.1.2.40), encoded by SAG0215_RS111555.
- 6-Phospho-D-galactose <=> D-Tagatose 6-phosphate in the cytosol. galactose-6-phosphate isomerase (EC 5.3.1.26), encoded by SAG0215_RS111540 or SAG0215_RS111545.
- ATP + D-Galactose => ADP + D-galactopyranose 1-phosphate + H+ in the cytosol. Galactokinase (EC 2.7.1.6), no gene assigned.
- D-galactopyranose 1-phosphate + H+ + UTP <=> Diphosphate + UDP-D-galactose(2-) in the cytosol. Galactose-1-Phosphate Uridylyltransferase (EC 2.7.7.10, 2.7.7.64), encoded by SAG0215_RS112330 or SAG0215_RS113795 or WP_000978442.1.
- UDPglucose <=> UDP-D-galactose(2-) in the cytosol. UDPglucose 4-Epimerase (EC 5.1.3.2), encoded by SAG0215_RS111580 or SAG0215_RS113800.
- D-galactopyranose 1-phosphate + UDPglucose <=> D-Glucose 1-phosphate + UDP-D-galactose(2-) in the cytosol. UDPglucose-Hexose-1-Phosphate Uridylyltransferase (EC 2.7.7.12), no gene assigned.
- D-Glucose 1-phosphate + H+ + UTP <=> Diphosphate + UDPglucose in the cytosol. UTP-Glucose-1-Phosphate Uridylyltransferase (EC 2.7.7.9), encoded by galU [WP_000868271.1] or SAG0215_RS117770.